One subsystem of AGORA2 Enterobacter lignolyticus G5, a genome-scale metabolic model of Enterobacter lignolyticus G5, version 2.01: 8 reactions and 9 genes.

1. 2-dehydro-3-deoxygalactonokinase, EC 2.7.1.58
   2-Dehydro-3-deoxy-D-galactonate + ATP → 2-Dehydro-3-deoxy-D-galactonate 6-phosphate + ADP + proton  (cytosol)
   Genes: AO703_RS02740

2. 2-dehydro-3-deoxy-6-phosphogalactonate aldolase, EC 4.1.2.21
   2-Dehydro-3-deoxy-D-galactonate 6-phosphate ⇌ Glyceraldehyde 3-phosphate + Pyruvate  (cytosol)
   Genes: AO703_RS02735

3. Tagatose-bisphosphate aldolase, EC 4.1.2.40
   D-Tagatose 1,6-biphosphate ⇌ Dihydroxyacetone phosphate + Glyceraldehyde 3-phosphate  (cytosol)
   Genes: AO703_RS18675

4. UTP-Glucose-1-Phosphate Uridylyltransferase, EC 2.7.7.9
   D-Glucose 1-phosphate + proton + UTP ⇌ Diphosphate + UDPglucose  (cytosol)
   Genes: AO703_RS13770 or AO703_RS11870

5. UDPglucose 4-Epimerase, EC 5.1.3.2
   UDPglucose ⇌ UDP-D-galactose(2-)  (cytosol)
   Genes: AO703_RS07005

6. Galactose-1-Phosphate Uridylyltransferase, EC 2.7.7.10, 2.7.7.64
   D-galactopyranose 1-phosphate + proton + UTP ⇌ Diphosphate + UDP-D-galactose(2-)  (cytosol)
   Genes: AO703_RS07000

7. b-galactosidase, EC 3.2.1.23
   Water + Lactose → D-Galactose + D-glucose  (cytosol)
   Genes: AO703_RS05320

8. Galactokinase, EC 2.7.1.6
   ATP + D-Galactose → ADP + D-galactopyranose 1-phosphate + proton  (cytosol)
   Genes: AO703_RS06995

Subsystem: Galactose metabolism